Organism: Paenibacillus lactis 154
Category: Metabolite Pathway / Metabolic
Propagated by homology from SMP0002110

## Description
Sedoheptulose bisphospate bypass pathway demonstrates a series of reaction that form D-Erythrose 4-phosphate for pentose phosphate pathway and glycerone phosphate for glycolysis and pyruvate dehydrogenase pathway. D-Sedoheptulose 7-phosphate is obtained from pentose phosphate pathway, which later converted to sedoheptulose 1,7-bisphosphate via 6-phosphofructokinase-1. Fructose-bisphosphate aldolase class 2 catalyzes sedoheptulose 1,7-bisphosphate to form D-Erythrose 4-phosphate and pyruvate dehydrogenase.

Pathway: Sedoheptulose Bisphosphate Bypass (SMP0489555)